# Carbon fixation in photosynthetic organisms - Yersinia pseudotuberculosis ATCC 6904
KEGG pathway ypq00710
Organism: Yersinia pseudotuberculosis ATCC 6904 (Prokaryotes > Bacteria > Enterobacteria > Yersinia)
Derived from the reference map by orthology, which does not show that the pathway is active here.
Class: Metabolism > Energy metabolism

## CAM (Crassulacean acid metabolism), dark (module M00168, complete in this genome)
1) Phosphoenolpyruvate + CO2 => Oxaloacetate. Orthophosphate + Oxaloacetate <=> H2O + Phosphoenolpyruvate + CO2 (R00345, EC 4.1.1.31). Catalysed by phosphoenolpyruvate carboxylase: DJ40_2316.
2) Oxaloacetate => (S)-Malate. (S)-Malate + NAD+ <=> Oxaloacetate + NADH + H+ (R00342, EC 1.1.1.37). Catalysed by malate dehydrogenase: mdh (DJ40_1944).

## Reductive pentose phosphate cycle (Calvin cycle) (module M00165, partly present)
1) CO2 + D-Ribulose 1,5-bisphosphate => 3-Phospho-D-glycerate. Reaction R00024. No gene is listed for this step.
2) 3-Phospho-D-glycerate => 3-Phospho-D-glyceroyl phosphate. ATP + 3-Phospho-D-glycerate <=> ADP + 3-Phospho-D-glyceroyl phosphate (R01512, EC 2.7.2.3). Catalysed by phosphoglycerate kinase: pgk (DJ40_3315).
3) 3-Phospho-D-glyceroyl phosphate => D-Glyceraldehyde 3-phosphate. D-Glyceraldehyde 3-phosphate + Orthophosphate + NAD+ <=> 3-Phospho-D-glyceroyl phosphate + NADH + H+ (R01061, EC 1.2.1.12). Catalysed by glyceraldehyde 3-phosphate dehydrogenase (phosphorylating): gap (DJ40_222).
4) D-Glyceraldehyde 3-phosphate <=> Glycerone phosphate (R01015, EC 5.3.1.1). Catalysed by triosephosphate isomerase (TIM): tpiA (DJ40_2342).
5) D-Glyceraldehyde 3-phosphate + Glycerone phosphate => D-Fructose 1,6-bisphosphate. D-Fructose 1,6-bisphosphate <=> Glycerone phosphate + D-Glyceraldehyde 3-phosphate (R01068, EC 4.1.2.13). Catalysed by fructose-bisphosphate aldolase, class II: DJ40_2592, fbaA (DJ40_3316).
6) D-Fructose 1,6-bisphosphate => D-Fructose 6-phosphate. D-Fructose 1,6-bisphosphate + H2O <=> D-Fructose 6-phosphate + Orthophosphate (R00762, EC 3.1.3.11). Catalysed by fructose-1,6-bisphosphatase II: glpX (DJ40_2338); fructose-1,6-bisphosphatase I: fbp (DJ40_1948).
7) D-Fructose 6-phosphate + D-Glyceraldehyde 3-phosphate <=> D-Erythrose 4-phosphate + D-Xylulose 5-phosphate (R01067, EC 2.2.1.1). Catalysed by transketolase: DJ40_1556, DJ40_1557, tkt (DJ40_3313).
8) D-Erythrose 4-phosphate + Glycerone phosphate => Sedoheptulose 1,7-bisphosphate. Sedoheptulose 1,7-bisphosphate <=> Glycerone phosphate + D-Erythrose 4-phosphate (R01829, EC 4.1.2.13). Catalysed by fructose-bisphosphate aldolase, class II: DJ40_2592, fbaA.
9) From the product of step 7: D-Erythrose 4-phosphate + D-Fructose 6-phosphate => Sedoheptulose 7-phosphate + D-Glyceraldehyde 3-phosphate. Sedoheptulose 7-phosphate + D-Glyceraldehyde 3-phosphate <=> D-Erythrose 4-phosphate + D-Fructose 6-phosphate (R08575, EC 2.2.1.2). Catalysed by transaldolase: tal (DJ40_1763).
10) From the product of step 8: Sedoheptulose 1,7-bisphosphate => Sedoheptulose 7-phosphate. Reaction R01845. No gene is listed for this step.
11) Sedoheptulose 7-phosphate + D-Glyceraldehyde 3-phosphate <=> D-Ribose 5-phosphate + D-Xylulose 5-phosphate (R01641, EC 2.2.1.1). Catalysed by transketolase: DJ40_1556, DJ40_1557, tkt.
12) D-Ribose 5-phosphate <=> D-Ribulose 5-phosphate (R01056, EC 5.3.1.6). Catalysed by ribose 5-phosphate isomerase A: rpiA (DJ40_905), rpiA (DJ40_3321); ribose 5-phosphate isomerase B: rpiB (DJ40_1594).
13) From the product of step 11: D-Xylulose 5-phosphate => D-Ribulose 5-phosphate. D-Ribulose 5-phosphate <=> D-Xylulose 5-phosphate (R01529, EC 5.1.3.1). Catalysed by ribulose-phosphate 3-epimerase: rpe (DJ40_2650).
14) D-Ribulose 5-phosphate => D-Ribulose 1,5-bisphosphate. ATP + D-Ribulose 5-phosphate <=> ADP + D-Ribulose 1,5-bisphosphate (R01523, EC 2.7.1.19). Catalysed by phosphoribulokinase: DJ40_2670.

## Further reactions
- Oxaloacetate => Phosphoenolpyruvate. ATP + Oxaloacetate <=> ADP + Phosphoenolpyruvate + CO2 (R00341, EC 4.1.1.49). Catalysed by phosphoenolpyruvate carboxykinase (ATP): pckA (DJ40_2633).
- (S)-Malate <=> Pyruvate + CO2. (S)-Malate + NADP+ <=> Pyruvate + CO2 + NADPH + H+ (R00216, EC 1.1.1.40). Catalysed by malate dehydrogenase (oxaloacetate-decarboxylating)(NADP+): maeB (DJ40_3785).

## Modules complete in this genome
- CAM (Crassulacean acid metabolism), dark (M00168)
